One subsystem of AGORA2 Bacillus cereus VD184, a genome-scale metabolic model of Bacillus cereus VD184, version 2.01: 4 reactions and 36 genes.

1. 7alpha,12alpha-dihydroxy-3-oxochol-4-enoate hydro-lyase
   7alpha,12alpha-Dihydroxy-3-oxochol-4-enoate <-> Water + 12alpha-Hydroxy-3-oxochola-4,6-dienoate  (cytosol)
   Genes: WP_001142111.1

2. Glycodeoxycholate hydrolysis by bile salt hydrolase (EC 3.5.1.24)
   Glycodeoxycholic Acid + Water -> deoxycholic acid + Glycine + proton  (extracellular space)
   Genes: WP_042867142.1 or IKC_RS25015 or IKC_RS26380 or WP_016124000.1 or IKC_RS16275 or WP_016121965.1 or WP_016122426.1 or IKC_RS18420 or WP_016124063.1 or WP_016122450.1 or IKC_RS28635 or WP_016123336.1 or IKC_RS04710 or IKC_RS11515 or IKC_RS12790 or WP_016121893.1 or IKC_RS28840 or IKC_RS04785 or WP_016122670.1 or IKC_RS19335 or WP_016123463.1 or WP_016122669.1 or WP_016123140.1 or WP_016123786.1 or IKC_RS27025 or WP_016124059.1 or IKC_RS18500 or WP_016123771.1 or WP_016123231.1 or IKC_RS22440 or WP_016122178.1 or WP_001181398.1 or WP_000875660.1 or IKC_RS31565

3. rxn03289
   3alpha,7alpha,12alpha,24-Tetrahydroxy-5beta-cholestanoyl-CoA + Nicotinamide adenine dinucleotide <-> 3alpha,7alpha,12alpha-trihydroxy-24-oxo-5beta-cholestan-26-oyl-CoA(4-) + proton + Nicotinamide adenine dinucleotide - reduced  (cytosol)
   Genes: IKC_RS27785

4. Taurodeoxycholate hydrolysis by bile salt hydrolase (EC 3.5.1.24)
   Water + Taurodeoxycholic acid -> deoxycholic acid + Taurine  (extracellular space)
   Genes: WP_016122178.1 or IKC_RS31565 or WP_001181398.1 or WP_000875660.1 or WP_016124059.1 or IKC_RS27025 or WP_016123786.1 or WP_016123771.1 or WP_016123231.1 or IKC_RS22440 or IKC_RS18500 or WP_016123140.1 or WP_016123463.1 or IKC_RS19335 or WP_016122669.1 or WP_016122670.1 or IKC_RS11515 or IKC_RS12790 or IKC_RS04710 or WP_016123336.1 or IKC_RS04785 or IKC_RS28840 or WP_016121893.1 or WP_016122426.1 or IKC_RS18420 or WP_016121965.1 or IKC_RS28635 or WP_016122450.1 or WP_016124063.1 or IKC_RS26380 or IKC_RS25015 or WP_042867142.1 or IKC_RS16275 or WP_016124000.1

Subsystem: Bile acid metabolism